1382923.3 (emmamglass/PATHGENN): genome-scale metabolic model of Helicobacter pylori oki154
File 1382923.3.sbml in the GitHub repository emmamglass/PATHGENN.

The model has 758 reactions, 851 metabolites and 452 genes. Metabolites by compartment: cytosol 813, extracellular 38.
The model file names no subsystems; reactions are grouped by the subsystem or pathway that their identifiers have in BiGG, VMH, KEGG or MetaCyc, so a group may be only a fragment of its pathway.

Subsystems (reactions, genes):
- Reactions with no subsystem: 77, 61
- Purine metabolism: 58, 40
- Exchange and demand reactions: 43, 0
- Pyrimidine metabolism: 41, 33
- Fatty acid biosynthesis: 40, 11
- Transport: 36, 0
- Ubiquinone and other terpenoid-quinone biosynthesis: 19, 12
- Lipopolysaccharide biosynthesis: 19, 18
- Cysteine and methionine metabolism: 18, 26
- Phenylalanine, tyrosine and tryptophan biosynthesis: 18, 21
- Arginine and proline metabolism: 18, 15
- Glycine, serine and threonine metabolism: 18, 18
- Folate biosynthesis: 16, 14
- Glycolysis / Gluconeogenesis: 16, 20
- Amino sugar and nucleotide sugar metabolism: 16, 12
- Glycerophospholipid metabolism: 15, 10
- Porphyrin and chlorophyll metabolism: 14, 15
- Alanine, aspartate and glutamate metabolism: 14, 14
- Pentose phosphate pathway: 14, 14
- Terpenoid backbone biosynthesis: 10, 9
- Thiamine metabolism: 10, 8
- Pantothenate and CoA biosynthesis: 10, 7
- Nicotinate and nicotinamide metabolism: 10, 11
- Lysine biosynthesis: 10, 12
- Glutathione metabolism: 9, 5
- Riboflavin metabolism: 8, 6
- Citrate cycle (TCA cycle): 7, 8
- Fructose and mannose metabolism: 7, 7
- Valine, leucine and isoleucine degradation: 7, 2
- Peptidoglycan biosynthesis: 6, 8
- Biotin metabolism: 6, 5
- Pyruvate metabolism: 6, 6
- Selenocompound metabolism: 6, 13
- Propanoate metabolism: 6, 8
- Glyoxylate and dicarboxylate metabolism: 6, 11
- Phenylalanine metabolism: 6, 6
- Methane metabolism: 5, 5
- Valine, leucine and isoleucine biosynthesis: 5, 1
- Aminobenzoate degradation: 4, 5
- Vitamin B6 metabolism: 4, 4
- Starch and sucrose metabolism: 4, 3
- One carbon pool by folate: 4, 4
- Drug metabolism - other enzymes: 4, 4
- Nitrogen metabolism: 4, 6
- D-Glutamine and D-glutamate metabolism: 3, 3
- Taurine and hypotaurine metabolism: 3, 3
- Glycerolipid metabolism: 3, 4
- Nitrotoluene degradation: 3, 2
- Ether lipid metabolism: 3, 2
- Drug metabolism - cytochrome P450: 3, 1
- Monoterpenoid biosynthesis: 3, 1
- L-lysine fermentation to acetate and butanoate: 3, 0
- Streptomycin biosynthesis: 2, 2
- Fatty Acid Degradation: 2, 2
- molybdenum cofactor biosynthesis: 2, 3
- D-Alanine metabolism: 2, 2
- beta-Alanine metabolism: 2, 3
- Carbon fixation in photosynthetic organisms: 2, 2
- Aminoacyl-tRNA biosynthesis: 2, 3
- Tryptophan metabolism: 2, 4
- Chloroalkane and chloroalkene degradation: 2, 2
- Sulfur metabolism: 2, 2
- Phenylpropanoid biosynthesis: 2, 1
- Cyanoamino acid metabolism: 2, 2
- Naphthalene degradation: 2, 1
- Tyrosine metabolism: 2, 1
- Fatty acid elongation: 1, 1
- Synthesis and degradation of ketone bodies: 1, 3
- enterobacterial common antigen biosynthesis: 1, 1
- beta-alanine biosynthesis II: 1, 1
- Benzoate degradation: 1, 1
- Xylene degradation: 1, 1
- cyanate degradation: 1, 4
- base-degraded thiamine salvage: 1, 1
- Kdo transfer to lipid IVA III (Chlamydia): 1, 3
- Galactose metabolism: 1, 1
- Biosynthesis of ansamycins: 1, 1
- Styrene degradation: 1, 2
- Biosynthesis of unsaturated fatty acids: 1, 2
- Sphingolipid metabolism: 1, 1
- Steroid hormone biosynthesis: 1, 1
- superpathway of seleno-compound metabolism: 1, 1
- Pentose and glucuronate interconversions: 1, 1
- Glycosphingolipid biosynthesis - ganglio series: 1, 1
- benzoyl-CoA degradation I (aerobic): 1, 1
- Metabolism of xenobiotics by cytochrome P450: 1, 1
- Retinol metabolism: 1, 1
- S-methyl-5'-thioadenosine degradation III: 1, 1
- superpathway of (Kdo)2-lipid A biosynthesis: 1, 1
- trehalose degradation I (low osmolarity): 1, 1
- Limonene and pinene degradation: 1, 1
- Inositol phosphate metabolism: 1, 1
- vanillin biosynthesis I: 1, 0
- iron reduction and absorption: 1, 0
- Toluene degradation: 1, 0
- urea degradation II: 1, 0
- Lysine degradation: 1, 0
- pyruvate fermentation to ethanol II: 1, 0

Biomass reaction Biomass Reaction: 0.4 Protein biosynthesis + 0.15 RNA transcription + 0.05 DNA replication + 0.05 Lipid + 0.2 Cofactor Pool + 20 H2O + 20 ATP => Biomass + 20 ADP + 20 Phosphate